KBase model GCF_000178955.2: D-Glutamine and D-glutamate metabolism
Organism: Granulicella mallensis MP5ACTX8
3 reactions and 3 genes.
The model file names no subsystems; reactions are grouped by the subsystem or pathway that their identifiers have in BiGG, VMH, KEGG or MetaCyc, so a group may be only a fragment of its pathway.

reaction | equation | compartment | EC | gene rule | PMID
rxn02286_c0: UDP-N-acetylmuramate:L-alanine ligase (ADP-forming) | ATP + L-Alanine + UDP-MurNAc → ADP + Phosphate + H+ + UDP-N-acetylmuramoyl-L-alanine | cytosol | 6.3.2.8 | ACIX8_RS19125 | -
rxn02008_c0: UDP-N-acetylmuramoyl-L-alanine:D-glutamate ligase(ADP-forming) | ATP + D-Glutamate + UDP-N-acetylmuramoyl-L-alanine → ADP + Phosphate + H+ + UDP-N-acetylmuramoyl-L-alanyl-D-glutamate | cytosol | 6.3.2.9 | ACIX8_RS19155 | -
rxn00193_c0: glutamate racemase | L-Glutamate ⇌ D-Glutamate | cytosol | 5.1.1.3 | ACIX8_RS13605 | -